# Purine metabolism - Bacillus amyloliquefaciens CC178
KEGG pathway bamc00230
Organism: Bacillus amyloliquefaciens CC178 (Prokaryotes > Bacteria > Bacilli > Bacillus)
Genes are placed on KEGG's reference pathway by orthology. The organism may not use every step.
Only part of this genome's gene assignments is listed here.
Class: Metabolism > Nucleotide metabolism

De novo purine biosynthesis, PRPP + glutamine => IMP (module M00048, complete in this genome):
(1) 5-Phospho-alpha-D-ribose 1-diphosphate + L-Glutamine => 5-Phosphoribosylamine. 5-Phosphoribosylamine + Diphosphate + L-Glutamate <=> L-Glutamine + 5-Phospho-alpha-D-ribose 1-diphosphate + H2O (R01072, EC 2.4.2.14). Catalysed by amidophosphoribosyltransferase: U471_06630.
(2) 5-Phosphoribosylamine => 5'-Phosphoribosylglycinamide. ATP + 5-Phosphoribosylamine + Glycine <=> ADP + Orthophosphate + 5'-Phosphoribosylglycinamide (R04144, EC 6.3.4.13). Catalysed by phosphoribosylamine---glycine ligase: U471_06670.
(3) 5'-Phosphoribosylglycinamide => 5'-Phosphoribosyl-N-formylglycinamide. 10-Formyltetrahydrofolate + 5'-Phosphoribosylglycinamide <=> Tetrahydrofolate + 5'-Phosphoribosyl-N-formylglycinamide (R04325, EC 2.1.2.2). Catalysed by phosphoribosylglycinamide formyltransferase 1: U471_06650. Alternatively: Formate + ATP + 5'-Phosphoribosylglycinamide <=> ADP + Orthophosphate + 5'-Phosphoribosyl-N-formylglycinamide (R06974, EC 6.3.1.21). Catalysed by phosphoribosylglycinamide formyltransferase 2: U471_02230.
(4) 5'-Phosphoribosyl-N-formylglycinamide => 2-(Formamido)-N1-(5'-phosphoribosyl)acetamidine. ATP + 5'-Phosphoribosyl-N-formylglycinamide + L-Glutamine + H2O <=> ADP + Orthophosphate + 2-(Formamido)-N1-(5'-phosphoribosyl)acetamidine + L-Glutamate (R04463, EC 6.3.5.3). Catalysed by phosphoribosylformylglycinamidine synthase subunit PurS: U471_06600; phosphoribosylformylglycinamidine synthase subunit PurQ / glutaminase: U471_06610; phosphoribosylformylglycinamidine synthase subunit PurL: U471_06620.
(5) 2-(Formamido)-N1-(5'-phosphoribosyl)acetamidine => Aminoimidazole ribotide. ATP + 2-(Formamido)-N1-(5'-phosphoribosyl)acetamidine <=> ADP + Orthophosphate + Aminoimidazole ribotide (R04208, EC 6.3.3.1). Catalysed by phosphoribosylformylglycinamidine cyclo-ligase: U471_06640.
(6) Aminoimidazole ribotide => 5-Carboxyamino-1-(5-phospho-D-ribosyl)imidazole. ATP + Aminoimidazole ribotide + HCO3- <=> ADP + Orthophosphate + 5-Carboxyamino-1-(5-phospho-D-ribosyl)imidazole (R07404, EC 6.3.4.18). Catalysed by 5-(carboxyamino)imidazole ribonucleotide synthase: U471_06570.
(7) 5-Carboxyamino-1-(5-phospho-D-ribosyl)imidazole <=> 1-(5-Phospho-D-ribosyl)-5-amino-4-imidazolecarboxylate (R07405, EC 5.4.99.18). Catalysed by 5-(carboxyamino)imidazole ribonucleotide mutase: U471_06560.
(8) 1-(5-Phospho-D-ribosyl)-5-amino-4-imidazolecarboxylate <=> 1-(5'-Phosphoribosyl)-5-amino-4-(N-succinocarboxamide)-imidazole. ATP + 1-(5-Phospho-D-ribosyl)-5-amino-4-imidazolecarboxylate + L-Aspartate <=> ADP + Orthophosphate + 1-(5'-Phosphoribosyl)-5-amino-4-(N-succinocarboxamide)-imidazole (R04591, EC 6.3.2.6). Catalysed by phosphoribosylaminoimidazole-succinocarboxamide synthase: U471_06590.
(9) 1-(5'-Phosphoribosyl)-5-amino-4-(N-succinocarboxamide)-imidazole <=> 1-(5'-Phosphoribosyl)-5-amino-4-imidazolecarboxamide. 1-(5'-Phosphoribosyl)-5-amino-4-(N-succinocarboxamide)-imidazole <=> Fumarate + 1-(5'-Phosphoribosyl)-5-amino-4-imidazolecarboxamide (R04559, EC 4.3.2.2). Catalysed by adenylosuccinate lyase: U471_06580.
(10) 1-(5'-Phosphoribosyl)-5-amino-4-imidazolecarboxamide => 1-(5'-Phosphoribosyl)-5-formamido-4-imidazolecarboxamide. 10-Formyltetrahydrofolate + 1-(5'-Phosphoribosyl)-5-amino-4-imidazolecarboxamide <=> Tetrahydrofolate + 1-(5'-Phosphoribosyl)-5-formamido-4-imidazolecarboxamide (R04560, EC 2.1.2.3). Catalysed by phosphoribosylaminoimidazolecarboxamide formyltransferase / IMP cyclohydrolase: U471_06660.
(11) 1-(5'-Phosphoribosyl)-5-formamido-4-imidazolecarboxamide <=> IMP. IMP + H2O <=> 1-(5'-Phosphoribosyl)-5-formamido-4-imidazolecarboxamide (R01127, EC 3.5.4.10). Catalysed by phosphoribosylaminoimidazolecarboxamide formyltransferase / IMP cyclohydrolase: U471_06660.

Guanine ribonucleotide biosynthesis, IMP => GDP,GTP (module M00050, complete in this genome):
(1) IMP => Xanthosine 5'-phosphate. IMP + NAD+ + H2O <=> Xanthosine 5'-phosphate + NADH + H+ (R01130, EC 1.1.1.205). Catalysed by IMP dehydrogenase: U471_00090.
(2) Xanthosine 5'-phosphate => GMP. ATP + Xanthosine 5'-phosphate + Ammonia <=> AMP + Diphosphate + GMP (R01230, EC 6.3.5.2). Catalysed by GMP synthase (glutamine-hydrolysing): U471_06480. Alternatively: ATP + Xanthosine 5'-phosphate + L-Glutamine + H2O <=> AMP + Diphosphate + GMP + L-Glutamate (R01231, EC 6.3.5.2). Catalysed by GMP synthase (glutamine-hydrolysing): U471_06480.
(3) GMP <=> GDP. ATP + GMP <=> ADP + GDP (R00332, EC 2.7.4.8). Catalysed by guanylate kinase: U471_15910.
(4) GDP <=> GTP. ATP + GDP <=> ADP + GTP (R00330, EC 2.7.4.6). Catalysed by nucleoside-diphosphate kinase: U471_21550.

Adenine ribonucleotide biosynthesis, IMP => ADP,ATP (module M00049, complete in this genome):
(1) IMP => N6-(1,2-Dicarboxyethyl)-AMP. GTP + IMP + L-Aspartate <=> GDP + Orthophosphate + N6-(1,2-Dicarboxyethyl)-AMP (R01135, EC 6.3.4.4). Catalysed by adenylosuccinate synthase: U471_39010.
(2) N6-(1,2-Dicarboxyethyl)-AMP => AMP. N6-(1,2-Dicarboxyethyl)-AMP <=> Fumarate + AMP (R01083, EC 4.3.2.2). Catalysed by adenylosuccinate lyase: U471_06580.
(3) AMP <=> ADP. ATP + AMP <=> 2 ADP (R00127, EC 2.7.4.3). Catalysed by adenylate kinase: U471_01390.
(4) ADP <=> ATP. ATP + NDP <=> ADP + Nucleoside triphosphate (R00331, EC 2.7.4.6). Catalysed by nucleoside-diphosphate kinase: U471_21550.

Deoxyribonucleotide biosynthesis, ADP/GDP/CDP/UDP => dATP/dGTP/dCTP/dUTP (module M00053, complete in this genome):
(1) ADP => dADP. dADP + Thioredoxin disulfide + H2O <=> Thioredoxin + ADP (R02017, EC 1.17.4.1). Catalysed by ribonucleoside-diphosphate reductase alpha chain: U471_17650; ribonucleoside-diphosphate reductase beta chain: U471_17660.
(2) dADP <=> dATP. ATP + dADP <=> ADP + dATP (R01137, EC 2.7.4.6). Catalysed by nucleoside-diphosphate kinase: U471_21550.
(3) New starting compound: GDP => dGDP. dGDP + Thioredoxin disulfide + H2O <=> GDP + Thioredoxin (R02019, EC 1.17.4.1). Catalysed by ribonucleoside-diphosphate reductase alpha chain: U471_17650; ribonucleoside-diphosphate reductase beta chain: U471_17660.
(4) dGDP <=> dGTP. ATP + dGDP <=> ADP + dGTP (R01857, EC 2.7.4.6). Catalysed by nucleoside-diphosphate kinase: U471_21550.
(5) New starting compound: CDP => dCDP. dCDP + Thioredoxin disulfide + H2O <=> Thioredoxin + CDP (R02024, EC 1.17.4.1). Catalysed by ribonucleoside-diphosphate reductase alpha chain: U471_17650; ribonucleoside-diphosphate reductase beta chain: U471_17660.
(6) dCDP => dCTP. ATP + dCDP <=> ADP + dCTP (R02326, EC 2.7.4.6). Catalysed by nucleoside-diphosphate kinase: U471_21550.
(7) New starting compound: UDP => dUDP. dUDP + Thioredoxin disulfide + H2O <=> Thioredoxin + UDP (R02018, EC 1.17.4.1). Catalysed by ribonucleoside-diphosphate reductase alpha chain: U471_17650; ribonucleoside-diphosphate reductase beta chain: U471_17660.
(8) dUDP => dUTP. ATP + dUDP <=> ADP + dUTP (R02331, EC 2.7.4.6). Catalysed by nucleoside-diphosphate kinase: U471_21550.

Adenine ribonucleotide degradation, AMP => Urate (module M00958, partly present):
(1) AMP => IMP. Reaction R00181.
(2) IMP => Inosine. IMP + H2O <=> Inosine + Orthophosphate (R01126, EC 3.1.3.5). Catalysed by 2',3'-cyclic-nucleotide 2'-phosphodiesterase / 3'-nucleotidase / 5'-nucleotidase: U471_07860.
(3) From the substrate of step 1: AMP => Adenosine. AMP + H2O <=> Adenosine + Orthophosphate (R00183, EC 3.1.3.5). Catalysed by 2',3'-cyclic-nucleotide 2'-phosphodiesterase / 3'-nucleotidase / 5'-nucleotidase: U471_07860.
(4) Adenosine => Inosine. Adenosine + H2O <=> Inosine + Ammonia (R01560, EC 3.5.4.4). Catalysed by purine-nucleoside/S-methyl-5'-thioadenosine phosphorylase / adenosine deaminase: U471_15580.
(5) Inosine <=> Hypoxanthine. Inosine + Orthophosphate <=> Hypoxanthine + alpha-D-Ribose 1-phosphate (R01863, EC 2.4.2.1). Catalysed by purine-nucleoside phosphorylase: U471_22320; purine-nucleoside phosphorylase: U471_20040; purine-nucleoside/S-methyl-5'-thioadenosine phosphorylase / adenosine deaminase: U471_15580.
(6) Hypoxanthine => Xanthine. Reaction R01768 or R01769.
(7) Xanthine => Urate. Reaction R02103 or R02107.

Guanine ribonucleotide degradation, GMP => Urate (module M00959, partly present):
(1) GMP => Guanosine. GMP + H2O <=> Guanosine + Orthophosphate (R01227, EC 3.1.3.5). Catalysed by 2',3'-cyclic-nucleotide 2'-phosphodiesterase / 3'-nucleotidase / 5'-nucleotidase: U471_07860.
(2) Guanosine <=> Guanine. Guanosine + Orthophosphate <=> Guanine + alpha-D-Ribose 1-phosphate (R02147, EC 2.4.2.1). Catalysed by purine-nucleoside phosphorylase: U471_22320; purine-nucleoside phosphorylase: U471_20040; purine-nucleoside/S-methyl-5'-thioadenosine phosphorylase / adenosine deaminase: U471_15580.
(3) Guanine => Xanthine. Reaction R01676.
(4) Xanthine => Urate. Reaction R02103 or R02107.

Further reactions:
  (S)-Allantoin <=> Allantoate. (S)-Allantoin + H2O <=> Allantoate (R02425, EC 3.5.2.5). Catalysed by allantoinase: U471_30590.
  D-Ribose 5-phosphate => 5-Phospho-alpha-D-ribose 1-diphosphate. ATP + D-Ribose 5-phosphate <=> AMP + 5-Phospho-alpha-D-ribose 1-diphosphate (R01049, EC 2.7.6.1). Catalysed by ribose-phosphate pyrophosphokinase: U471_00550.
  1-(5'-Phosphoribosyl)-5-amino-4-imidazolecarboxamide <=> 5-Amino-4-imidazolecarboxyamide. 1-(5'-Phosphoribosyl)-5-amino-4-imidazolecarboxamide + Diphosphate <=> 5-Amino-4-imidazolecarboxyamide + 5-Phospho-alpha-D-ribose 1-diphosphate (R04378, EC 2.4.2.7). Catalysed by adenine phosphoribosyltransferase: U471_25670.
  Hypoxanthine => IMP. IMP + Diphosphate <=> Hypoxanthine + 5-Phospho-alpha-D-ribose 1-diphosphate (R01132, EC 2.4.2.8). Catalysed by hypoxanthine phosphoribosyltransferase: U471_00730.
  Adenine <=> Deoxyadenosine. Deoxyadenosine + Orthophosphate <=> Adenine + 2-Deoxy-D-ribose 1-phosphate (R02557, EC 2.4.2.1). Catalysed by purine-nucleoside phosphorylase: U471_22320; purine-nucleoside phosphorylase: U471_20040.
  Deoxyadenosine => dAMP. ATP + Deoxyadenosine <=> ADP + dAMP (R02089, EC 2.7.1.76). Catalysed by deoxyadenosine/deoxycytidine kinase: U471_00160.
  dAMP <=> dADP. ATP + dAMP <=> ADP + dADP (R01547, EC 2.7.4.3). Catalysed by adenylate kinase: U471_01390.
  dAMP <=> Deoxyadenosine. dAMP + H2O <=> Deoxyadenosine + Orthophosphate (R02088, EC 3.1.3.5). Catalysed by 2',3'-cyclic-nucleotide 2'-phosphodiesterase / 3'-nucleotidase / 5'-nucleotidase: U471_07860.
  Deoxyinosine <=> Hypoxanthine. Deoxyinosine + Orthophosphate <=> Hypoxanthine + 2-Deoxy-D-ribose 1-phosphate (R02748, EC 2.4.2.1). Catalysed by purine-nucleoside phosphorylase: U471_22320; purine-nucleoside phosphorylase: U471_20040.
  AMP <=> Adenine. AMP + Diphosphate <=> Adenine + 5-Phospho-alpha-D-ribose 1-diphosphate (R00190, EC 2.4.2.7). Catalysed by adenine phosphoribosyltransferase: U471_25670.
  Adenosine <=> Adenine. Adenosine + Orthophosphate <=> Adenine + alpha-D-Ribose 1-phosphate (R01561, EC 2.4.2.1). Catalysed by purine-nucleoside phosphorylase: U471_22320; purine-nucleoside phosphorylase: U471_20040; purine-nucleoside/S-methyl-5'-thioadenosine phosphorylase / adenosine deaminase: U471_15580.
  Xanthine => Xanthosine 5'-phosphate. Xanthosine 5'-phosphate + Diphosphate <=> Xanthine + 5-Phospho-alpha-D-ribose 1-diphosphate (R02142, EC 2.4.2.22, 2.4.2.8). Catalysed by hypoxanthine phosphoribosyltransferase: U471_00730; xanthine phosphoribosyltransferase: U471_20910.
  Xanthosine 5'-phosphate => Xanthosine. Xanthosine 5'-phosphate + H2O <=> Xanthosine + Orthophosphate (R02719, EC 3.1.3.5). Catalysed by 2',3'-cyclic-nucleotide 2'-phosphodiesterase / 3'-nucleotidase / 5'-nucleotidase: U471_07860.
  Xanthosine <=> Xanthine. Xanthosine + Orthophosphate <=> Xanthine + alpha-D-Ribose 1-phosphate (R02297, EC 2.4.2.1). Catalysed by purine-nucleoside phosphorylase: U471_22320; purine-nucleoside phosphorylase: U471_20040.
  Allantoate => (S)-Ureidoglycine. Allantoate + H2O <=> (S)-Ureidoglycine + Ammonia + CO2 (R02423, EC 3.5.3.9). Catalysed by allantoate deiminase: U471_30660.
  Urea => HCO3- + Ammonia. Urea + 2 H2O <=> HCO3- + 2 Ammonia (R13420, EC 3.5.1.5). Catalysed by urease subunit alpha: U471_35200; urease subunit beta: U471_35210; urease subunit gamma: U471_35220.
  (S)-Ureidoglycine => Glycine + Oxalureate. (S)-Ureidoglycine + Glyoxylate <=> Glycine + Oxalureate (R10908, EC 2.6.1.112). Catalysed by (S)-ureidoglycine---glyoxylate transaminase: U471_30650.
  GMP => IMP. IMP + Ammonia + NADP+ <=> GMP + NADPH + H+ (R01134, EC 1.7.1.7). Catalysed by GMP reductase: U471_30260.
  Guanine => GMP. GMP + Diphosphate <=> Guanine + 5-Phospho-alpha-D-ribose 1-diphosphate (R01229, EC 2.4.2.22, 2.4.2.8). Catalysed by hypoxanthine phosphoribosyltransferase: U471_00730; xanthine phosphoribosyltransferase: U471_20910.
  dGTP => dGMP. dGTP + H2O <=> dGMP + Diphosphate (R01855, EC 3.6.1.-). Catalysed by XTP/dITP diphosphohydrolase: U471_26400.
  dGMP <=> Deoxyguanosine. dGMP + H2O <=> Deoxyguanosine + Orthophosphate (R01968, EC 3.1.3.5). Catalysed by 2',3'-cyclic-nucleotide 2'-phosphodiesterase / 3'-nucleotidase / 5'-nucleotidase: U471_07860.
  Deoxyguanosine <=> dGMP. ATP + Deoxyguanosine <=> ADP + dGMP (R01967, EC 2.7.1.113). Catalysed by deoxyguanosine kinase: U471_00170.
  dGMP <=> dGDP. ATP + dGMP <=> ADP + dGDP (R02090, EC 2.7.4.8). Catalysed by guanylate kinase: U471_15910.
  N6-Succino-2-amino-2'-deoxyadenylate => dZMP. N6-Succino-2-amino-2'-deoxyadenylate <=> dZMP + Fumarate (R12851, EC 4.3.2.2). Catalysed by adenylosuccinate lyase: U471_06580.
  dZMP => dZDP. dZMP + ATP <=> dZDP + ADP (R12852, EC 2.7.4.8). Catalysed by guanylate kinase: U471_15910.
  dZDP => dZTP. dZDP + ATP <=> dZTP + ADP (R12853, EC 2.7.4.6). Catalysed by nucleoside-diphosphate kinase: U471_21550.
  Deoxyguanosine <=> Guanine. Deoxyguanosine + Orthophosphate <=> Guanine + 2-Deoxy-D-ribose 1-phosphate (R01969, EC 2.4.2.1). Catalysed by purine-nucleoside phosphorylase: U471_22320; purine-nucleoside phosphorylase: U471_20040.
  GTP => Guanosine 3'-diphosphate 5'-triphosphate. ATP + GTP <=> AMP + Guanosine 3'-diphosphate 5'-triphosphate (R00429, EC 2.7.6.5). Catalysed by GTP diphosphokinase / guanosine-3',5'-bis(diphosphate) 3'-diphosphatase: U471_25660; GTP pyrophosphokinase: U471_11580.
  Guanosine 3',5'-bis(diphosphate) <=> GDP. Guanosine 3',5'-bis(diphosphate) + H2O <=> GDP + Diphosphate (R00336, EC 3.1.7.2). Catalysed by GTP diphosphokinase / guanosine-3',5'-bis(diphosphate) 3'-diphosphatase: U471_25660.
  IDP <=> ITP. ATP + IDP <=> ADP + ITP (R00722, EC 2.7.4.6). Catalysed by nucleoside-diphosphate kinase: U471_21550.
  ITP => IMP. ITP + H2O <=> IMP + Diphosphate (R00720, EC 3.6.1.66). Catalysed by XTP/dITP diphosphohydrolase: U471_26400.
  ADP-ribose => D-Ribose 5-phosphate. ADP-ribose + H2O <=> AMP + D-Ribose 5-phosphate (R01054, EC 3.6.1.13, 3.6.1.-). Catalysed by ADP-ribose diphosphatase: U471_22460.
  alpha-D-Ribose 1-phosphate <=> D-Ribose 5-phosphate (R01057, EC 5.4.2.2, 5.4.2.7). Catalysed by phosphoglucomutase: U471_09390; phosphopentomutase: U471_22330.
  XTP => Xanthosine 5'-phosphate. XTP + H2O <=> Xanthosine 5'-phosphate + Diphosphate (R02720, EC 3.6.1.66). Catalysed by XTP/dITP diphosphohydrolase: U471_26400.
  dIDP <=> dITP. ATP + dIDP <=> ADP + dITP (R03530, EC 2.7.4.6). Catalysed by nucleoside-diphosphate kinase: U471_21550.
  dITP => 2'-Deoxyinosine 5'-phosphate. dITP + H2O <=> 2'-Deoxyinosine 5'-phosphate + Diphosphate (R03531, EC 3.6.1.66). Catalysed by XTP/dITP diphosphohydrolase: U471_26400.
  2',3'-Cyclic AMP => 3'-AMP. 2',3'-Cyclic AMP + H2O <=> 3'-AMP (R03537, EC 3.1.4.16). Catalysed by 2',3'-cyclic-nucleotide 2'-phosphodiesterase / 3'-nucleotidase / 5'-nucleotidase: U471_07860; 2',3'-cyclic-nucleotide 2'-phosphodiesterase: U471_17220.
  3'-AMP => Adenosine. 3'-AMP + H2O <=> Adenosine + Orthophosphate (R01562, EC 3.1.3.6). Catalysed by 2',3'-cyclic-nucleotide 2'-phosphodiesterase / 3'-nucleotidase / 5'-nucleotidase: U471_07860.
  2',3'-Cyclic GMP => Guanosine 3'-phosphate. 2',3'-Cyclic GMP + H2O <=> Guanosine 3'-phosphate (R05135, EC 3.1.4.16). Catalysed by 2',3'-cyclic-nucleotide 2'-phosphodiesterase / 3'-nucleotidase / 5'-nucleotidase: U471_07860; 2',3'-cyclic-nucleotide 2'-phosphodiesterase: U471_17220.
  Guanosine 3'-phosphate => Guanosine. Guanosine 3'-phosphate + H2O <=> Guanosine + Orthophosphate (R02148, EC 3.1.3.6). Catalysed by 2',3'-cyclic-nucleotide 2'-phosphodiesterase / 3'-nucleotidase / 5'-nucleotidase: U471_07860.
  Sulfate => Adenylyl sulfate. ATP + Sulfate <=> Diphosphate + Adenylyl sulfate (R00529, EC 2.7.7.4). Catalysed by sulfate adenylyltransferase: U471_15810.
  Adenylyl sulfate => 3'-Phosphoadenylyl sulfate. ATP + Adenylyl sulfate <=> ADP + 3'-Phosphoadenylyl sulfate (R00509, EC 2.7.1.25). Catalysed by adenylylsulfate kinase: U471_15820.

Modules complete in this genome:
  De novo purine biosynthesis, PRPP + glutamine => IMP (M00048)
  Adenine ribonucleotide biosynthesis, IMP => ADP,ATP (M00049)
  Guanine ribonucleotide biosynthesis, IMP => GDP,GTP (M00050)
  Deoxyribonucleotide biosynthesis, ADP/GDP/CDP/UDP => dATP/dGTP/dCTP/dUTP (M00053)
  PRPP biosynthesis, ribose-5P => PRPP (M00005)
